bin_007 (David-Lee86/min-com-choc), a genome-scale metabolic model of an organism or community that the file does not name: subsystems with one or two reactions (part 2 of 2)

1. L-Alanine racemase
   L-alanine <=> D-alanine  (cytosol)
   Genes: (bin_007_contig3_9668_10090_-) or (bin_007_contig5_379643_380710_-) or (bin_007_contig3_10102_10734_-)
2. D-alanine dehydrogenase
   an electron-transfer quinone + H2O + D-alanine => an electron-transfer quinol + ammonium + pyruvate  (cytosol)
Subsystem: L-alanine degradation I

1. CELLULOSE-SYNTHASE-UDP-FORMING-RXN
   UDP-α-D-glucose + cellulose => cellulose + UDP  (cytosol)
   Genes: (bin_007_contig14_147392_147979_+) or (bin_007_contig14_147976_149529_+) or (bin_007_contig14_135465_138053_-)
Subsystem: cellulose biosynthesis

1. ATP:CMP phosphotransferase
   ATP + CMP <=> ADP + CDP  (cytosol)
   Genes: bin_007_contig28_296288_296779_+
2. ATP:nucleoside-diphosphate phosphatransferase
   ATP + CDP => ADP + CTP  (cytosol)
   Genes: bin_007_contig14_507459_507884_+
Subsystem: CMP phosphorylation

1. UMP:pyrophosphate phosphoribosyltransferase
   5-phospho-α-D-ribose 1-diphosphate + uracil => diphosphate + UMP  (cytosol)
   Genes: bin_007_contig14_122277_123728_-
Subsystem: pyrimidine nucleobases salvage I

1. Endotoxin Synthesis (lauroyl transferase)
   a dodecanoyl-[acp] + α-Kdo-(2->4)-α-Kdo-(2->6)-lipid IVA (E. coli) => α-Kdo-(2->4)-α-Kdo-(2->6)-(lauroyl)-lipid IVA (E. coli) + a soluble [acyl-carrier protein]  (cytosol)
   Genes: (bin_007_contig6_280316_281146_-) or (bin_007_contig6_30361_30753_+) or (bin_007_contig6_29824_30096_+)
2. MYRISTOYLACYLTRAN-RXN
   a myristoyl-[acp] + α-Kdo-(2->4)-α-Kdo-(2->6)-(lauroyl)-lipid IVA (E. coli) => α-D-Kdo-(2→4)-α-D-Kdo-(2→6)-lipid A (E. coli) + a soluble [acyl-carrier protein]  (cytosol)
Subsystem: (Kdo)2-lipid A biosynthesis I

1. indole-3-acetonitrile hydratase
   (indol-3-yl)acetonitrile + H2O => (indol-3-yl)acetamide  (cytosol)
2. Indole-3-acetamide amidohydrolase
   (indol-3-yl)acetamide + H2O => (indol-3-yl)acetate + ammonium  (cytosol)
   Genes: bin_007_contig5_261095_261448_+
Subsystem: indole-3-acetate biosynthesis IV (bacteria)

1. RXN-15740
   a menaquinone + sn-glycerol 3-phosphate => a menaquinol + glycerone phosphate  (cytosol)
   Genes: (bin_007_contig9_41610_42506_-) or (bin_007_contig9_42454_43245_-)
2. FRD
   a menaquinol + fumarate <=> a menaquinone + succinate  (cytosol)
   Genes: (bin_007_contig12_4894_5289_+) or (bin_007_contig12_3531_4844_+) or (bin_007_contig12_5314_6099_+)
Subsystem: glycerol-3-phosphate to fumarate electron transfer

1. Urea amidohydrolase
   2 H+ + urea + H2O => 2 ammonium + CO2  (cytosol)
   Genes: (bin_007_contig9_95723_96055_+) or (bin_007_contig9_93955_94356_+) or (bin_007_contig9_94353_95678_+) or (bin_007_contig9_93555_93857_+)
Subsystem: urea degradation II

1. acrylamide hydro-lyase
   acrylonitrile + H2O => acrylamide  (cytosol)
2. Acrylamidase
   acrylamide + H2O => ammonium + acrylate  (cytosol)
   Genes: bin_007_contig5_261095_261448_+
Subsystem: acrylonitrile degradation I

1. THIOREDOXIN-RXN
   a reduced thioredoxin + an oxidized electron carrier => an oxidized thioredoxin + a reduced two electron carrier  (cytosol)
2. NADP-thioredoxin reductase
   an oxidized thioredoxin + NADPH + H+ => a reduced thioredoxin + NADP+  (cytosol)
   Genes: bin_007_contig27_133875_134837_+
Subsystem: thioredoxin pathway

1. LipB
   an octanoyl-[acp] + a [lipoyl-carrier protein]-L-lysine => a [lipoyl-carrier protein] N6-octanoyl-L-lysine + a soluble [acyl-carrier protein] + H+  (cytosol)
   Genes: bin_007_contig9_27748_28416_-
2. LS
   2 S-adenosyl-L-methionine + a [lipoyl-carrier protein] N6-octanoyl-L-lysine + an [Fe-S] cluster scaffold protein carrying a [4Fe-4S]+2 cluster + 6 H+ + 2 a reduced ferredoxin [iron-sulfur] cluster => a [lipoyl-carrier protein]-N6-[(R)-dihydrolipoyl]-L-lysine + 2 5'-deoxyadenosine + 2 L-methionine + an [Fe-S] cluster scaffold protein + 2 S2- + 4 Fe2+ + 2 an oxidized ferredoxin [iron-sulfur] cluster  (cytosol)
   Genes: bin_007_contig9_26726_27736_-
Subsystem: lipoate biosynthesis and incorporation I

1. manganoxidase
   4 Mn2+ + dioxygen + 4 H+ => 4 Mn3+ + 2 H2O  (cytosol)
2. RXN-11645
   4 Mn3+ + dioxygen + 6 H2O => 4 MnIVO2 + 12 H+  (cytosol)
Subsystem: manganese oxidation II

1. CYSTATHIONINE-BETA-SYNTHASE-RXN
   L-serine + L-homocysteine <=> L-cystathionine + H2O  (cytosol)
   Genes: bin_007_contig5_211272_212720_-
2. CYSTAGLY-RXN
   L-cystathionine + H2O => L-cysteine + 2-oxobutanoate + ammonium  (cytosol)
   Genes: bin_007_contig5_33918_35084_-
Subsystem: L-cysteine biosynthesis III (from L-homocysteine)

1. L-aspartate:L-glutamine amido-ligase (AMP-forming)
   ATP + L-aspartate + L-glutamine + H2O => AMP + diphosphate + L-asparagine + L-glutamate + H+  (cytosol)
   Genes: bin_007_contig12_82637_84307_+
Subsystem: L-asparagine biosynthesis I

1. 5-methylthioadenosine deaminase
   H+ + S-methyl-5'-thioadenosine + H2O => S-methyl-5'-thioinosine + ammonium  (cytosol)
   Genes: (bin_007_contig30_298622_298816_-) or (bin_007_contig12_137854_138807_+)
2. MTI phosphorylase
   S-methyl-5'-thioinosine + phosphate => hypoxanthine + S-methyl-5-thio-α-D-ribose 1-phosphate  (cytosol)
   Genes: bin_007_contig12_68568_69491_+
Subsystem: S-methyl-5'-thioadenosine degradation III

1. Acetylene-allene isomerase
   a (3Z)-alk-3-enoyl-CoA => a (2E)-2-enoyl-CoA  (cytosol)
   Genes: bin_007_contig28_8763_8972_-
Subsystem: fatty acid beta-oxidation III (unsaturated, odd number)

1. guanosine:orthophosphate ribosyltransferase
   guanosine + phosphate <=> guanine + α-D-ribose-1-phosphate  (cytosol)
2. GMP:pyrophosphate phosphoribosyltransferase
   guanine + 5-phospho-α-D-ribose 1-diphosphate => GMP + diphosphate  (cytosol)
   Genes: bin_007_contig12_68309_68698_+
Subsystem: guanine and guanosine salvage

1. RXN-8807
   succinate + acetyl-CoA => succinyl-CoA + acetate  (cytosol)
   Genes: (bin_007_contig28_447587_448204_+) or (bin_007_contig28_446674_447609_+)
Subsystem: acetate formation from acetyl-CoA (succinate)

1. cytochrome oxidase bd
   2 a ubiquinol [cytosol] + dioxygen [cytosol] + 4 H+ [cytosol] => 2 a ubiquinone [cytosol] + 4 H+ [extracellular] + 2 H2O [cytosol]
   Genes: (bin_007_contig5_106949_107956_+) or (bin_007_contig28_438283_439869_+) or (bin_007_contig5_105543_106940_+) or (bin_007_contig28_439873_441009_+)
2. NADH dehydrogenase (ubiquinone-8 )
   5 H+ [cytosol] + NADH [cytosol] + a ubiquinone [cytosol] <=> 4 H+ [extracellular] + NAD+ [cytosol] + a ubiquinol [cytosol]
   Genes: (bin_007_contig28_7070_7276_+) or (bin_007_contig28_3960_4508_+) or (bin_007_contig28_4499_4762_+) or (bin_007_contig28_360560_361516_+) or (bin_007_contig28_356654_358783_+) or (bin_007_contig28_358997_360040_+) or (bin_007_contig28_365083_366522_+) or (bin_007_contig28_7781_7927_+) or (bin_007_contig28_1824_2147_+) or (bin_007_contig5_241413_242309_+) or (bin_007_contig28_2594_3655_+) or (bin_007_contig28_351845_352231_+) or (bin_007_contig28_8534_8719_+) or (bin_007_contig28_6066_6569_+) or (bin_007_contig28_7450_7659_+) or (bin_007_contig28_352252_352776_+) or (bin_007_contig28_355839_356657_+) or (bin_007_contig28_352786_353514_+) or (bin_007_contig28_363562_365070_+) or (bin_007_contig28_361521_363536_+) or (bin_007_contig22_67155_68084_-) or (bin_007_contig28_3_1019_+) or (bin_007_contig28_353547_354776_+) or (bin_007_contig28_358798_358992_+) or (bin_007_contig28_354808_355335_+) or (bin_007_contig28_5471_5758_+) or (bin_007_contig28_7942_8163_+) or (bin_007_contig28_1024_1818_+) or (bin_007_contig28_360050_360541_+) or (bin_007_contig28_6566_6877_+)
Subsystem: NADH to cytochrome bd oxidase electron transfer I

1. cytochrome oxidase bd
   2 a ubiquinol [cytosol] + dioxygen [cytosol] + 4 H+ [cytosol] => 2 a ubiquinone [cytosol] + 4 H+ [extracellular] + 2 H2O [cytosol]
   Genes: (bin_007_contig5_106949_107956_+) or (bin_007_contig28_438283_439869_+) or (bin_007_contig5_105543_106940_+) or (bin_007_contig28_439873_441009_+)
2. NADH dehydrogenase (ubiquinone)
   a ubiquinone + NADH + H+ => a ubiquinol + NAD+  (cytosol)
   Genes: bin_007_contig28_352786_353514_+
Subsystem: NADH to cytochrome bd oxidase electron transfer II

1. cytochrome oxidase bd
   2 a ubiquinol [cytosol] + dioxygen [cytosol] + 4 H+ [cytosol] => 2 a ubiquinone [cytosol] + 4 H+ [extracellular] + 2 H2O [cytosol]
   Genes: (bin_007_contig5_106949_107956_+) or (bin_007_contig28_438283_439869_+) or (bin_007_contig5_105543_106940_+) or (bin_007_contig28_439873_441009_+)
2. succinate dehydrogenase (irreversible)
   a ubiquinone + succinate => a ubiquinol + fumarate  (cytosol)
   Genes: (bin_007_contig12_4894_5289_+) or (bin_007_contig12_3531_4844_+) or (bin_007_contig12_5314_6099_+)
Subsystem: succinate to cytochrome bd oxidase electron transfer

1. ATP:thiamine phosphotransferase
   thiamine + ATP => H+ + thiamine phosphate + ADP  (cytosol)
2. ATP:thiamin-phosphate phosphotransferase
   thiamine phosphate + ATP => thiamine diphosphate + ADP  (cytosol)
   Genes: (bin_007_contig6_62769_63068_-) or (bin_007_contig6_62153_62587_-)
Subsystem: thiamine salvage I

1. salicylate,NADH:oxygen oxidoreductase (1-hydroxylating,
   2 H+ + salicylate + dioxygen + NADH => catechol + CO2 + H2O + NAD+  (cytosol)
   Genes: (bin_007_contig28_42820_43398_+) or (bin_007_contig28_43352_43918_+)
Subsystem: salicylate degradation I

1. 5-methylsalicylate hydroxylase
   5-methylsalicylate + dioxygen + NADH + 2 H+ => 4-methylcatechol + CO2 + H2O + NAD+  (cytosol)
   Genes: (bin_007_contig28_42820_43398_+) or (bin_007_contig28_43352_43918_+)
2. 4-methylsalicylate hydroxylase
   4-methylsalicylate + dioxygen + NADH + 2 H+ => 4-methylcatechol + CO2 + H2O + NAD+  (cytosol)
   Genes: (bin_007_contig28_42820_43398_+) or (bin_007_contig28_43352_43918_+)
Subsystem: methylsalicylate degradation

1. RXN-22488
   a fatty acyl-[acyl-carrier protein] + an α-Kdo-(2->4)-α-Kdo-(2->6)-[lipid IVA] => an α-Kdo-(2->4)-α-Kdo-(2->6)-(acyl)-[lipid IVA] + a soluble [acyl-carrier protein]  (cytosol)
   Genes: (bin_007_contig6_280316_281146_-) or (bin_007_contig6_30361_30753_+) or (bin_007_contig6_29824_30096_+)
2. RXN-22489
   a fatty acyl-[acyl-carrier protein] + an α-Kdo-(2->4)-α-Kdo-(2->6)-(acyl)-[lipid IVA] => an α-Kdo-(2->4)-α-Kdo-(2->6)-(acyl)2-[lipid IVA] + a soluble [acyl-carrier protein]  (cytosol)
Subsystem: (Kdo)2-lipid A biosynthesis (generic)

1. L-Glutamate:NADP+ oxidoreductase (transaminating)
   L-glutamine + 2-oxoglutarate + NADPH + H+ => 2 L-glutamate + NADP+  (cytosol)
   Genes: (bin_007_contig5_222845_227230_-) or (bin_007_contig5_221321_222754_-)
Subsystem: L-glutamine degradation II

1. (-)-Ureidoglycolate urea-lyase
   (S)-ureidoglycolate => urea + glyoxylate  (cytosol)
   Genes: bin_007_contig5_267812_268315_+
Subsystem: allantoin degradation to glyoxylate I

1. Cytosine aminohydrolase
   cytosine + H2O + H+ => uracil + ammonium  (cytosol)
   Genes: bin_007_contig12_58993_59811_-
Subsystem: pyrimidine nucleobases salvage II

1. 5,10-Methenyltetrahydrofolate 5-hydrolase(decyclizing)
   a 5,10-methenyltetrahydrofolate + H2O <=> an N10-formyltetrahydrofolate + H+  (cytosol)
   Genes: bin_007_contig28_458919_459776_+
2. 10-Formyltetrahydrofolate:5'-phosphoribosylglycinamide
   an N10-formyltetrahydrofolate + N1-(5-phospho-β-D-ribosyl)glycinamide => a tetrahydrofolate + N2-formyl-N1-(5-phospho-β-D-ribosyl)glycinamide + H+  (cytosol)
   Genes: (bin_007_contig27_28098_28271_+) or (bin_007_contig27_189172_190362_-) or (bin_007_contig27_28307_28768_+)
Subsystem: tetrahydrofolate salvage from 5,10-methenyltetrahydrofolate

1. 5-amino-1-(5-phospho-D-ribosyl)imidazole formate-lyase (decarboxylating, 4-amino-2-methyl-5-phosphomethylpyrimidine-forming)
   S-adenosyl-L-methionine + 5-amino-1-(5-phospho-β-D-ribosyl)imidazole => 4-amino-2-methyl-5-(phosphooxymethyl)pyrimidine + 5'-deoxyadenosine + L-methionine + formate + carbon monoxide + 3 H+  (cytosol)
   Genes: bin_007_contig28_383464_386223_+
2. ATP:4-amino-2-methyl-5-phosphomethylpyrimidine phosphotransferase
   4-amino-2-methyl-5-(phosphooxymethyl)pyrimidine + ATP => 4-amino-2-methyl-5-(diphosphooxymethyl)pyrimidine + ADP  (cytosol)
   Genes: (bin_007_contig28_387810_388334_+) or (bin_007_contig28_388310_388720_+)
Subsystem: 4-amino-2-methyl-5-diphosphomethylpyrimidine biosynthesis

1. ATP:4-amino-5-hydroxymethyl-2-methylpyrimidine 5-phosphotransferase
   ATP + 4-amino-2-methyl-5-pyrimidinemethanol => H+ + ADP + 4-amino-2-methyl-5-(phosphooxymethyl)pyrimidine  (cytosol)
   Genes: (bin_007_contig28_387810_388334_+) or (bin_007_contig28_388310_388720_+)
2. ATP:4-amino-2-methyl-5-phosphomethylpyrimidine phosphotransferase
   4-amino-2-methyl-5-(phosphooxymethyl)pyrimidine + ATP => 4-amino-2-methyl-5-(diphosphooxymethyl)pyrimidine + ADP  (cytosol)
   Genes: (bin_007_contig28_387810_388334_+) or (bin_007_contig28_388310_388720_+)
Subsystem: hydroxymethylpyrimidine salvage

1. thiamin phosphate synthase
   2-[(2R,5Z)-2-carboxy-4-methylthiazol-5(2H)-ylidene]ethyl phosphate + 4-amino-2-methyl-5-(diphosphooxymethyl)pyrimidine + 2 H+ => thiamine phosphate + CO2 + diphosphate  (cytosol)
   Genes: bin_007_contig28_387411_387755_+
2. ATP:thiamin-phosphate phosphotransferase
   thiamine phosphate + ATP => thiamine diphosphate + ADP  (cytosol)
   Genes: (bin_007_contig6_62769_63068_-) or (bin_007_contig6_62153_62587_-)
Subsystem: thiamine diphosphate biosynthesis I (E. coli)

1. 2-methyl-4-amino-5-hydroxymethylpyrimidine-diphosphate:2-(2-carboxy-4-methylthiazol-5-yl)ethyl phosphate 2-methyl-4-aminopyrimidine-5-methenyltransferase
   2-(2-carboxy-4-methylthiazol-5-yl)ethyl phosphate + 4-amino-2-methyl-5-(diphosphooxymethyl)pyrimidine + 2 H+ => thiamine phosphate + CO2 + diphosphate  (cytosol)
   Genes: bin_007_contig28_387411_387755_+
2. ATP:thiamin-phosphate phosphotransferase
   thiamine phosphate + ATP => thiamine diphosphate + ADP  (cytosol)
   Genes: (bin_007_contig6_62769_63068_-) or (bin_007_contig6_62153_62587_-)
Subsystem: thiamine diphosphate biosynthesis II (Bacillus)

1. UDPglucose:D-glucose-6-phosphate 1-alpha-D-glucosyltransferase
   UDP-α-D-glucose + D-glucopyranose 6-phosphate => α,α-trehalose 6-phosphate + UDP + H+  (cytosol)
   Genes: bin_007_contig5_84873_86309_+
2. Trehalose-6-phosphate phosphohydrolase
   α,α-trehalose 6-phosphate + H2O => α,α-trehalose + phosphate  (cytosol)
   Genes: bin_007_contig5_82220_83026_+
Subsystem: trehalose biosynthesis I

1. L-Glutamate:NADP+ oxidoreductase (deaminating)
   ammonia + 2-oxoglutarate + NADPH + 2 H+ => L-glutamate + NADP+ + H2O  (cytosol)
2. L-Glutamine amidohydrolase
   L-glutamine + H2O => L-glutamate + ammonia + H+  (cytosol)
Subsystem: L-glutamate biosynthesis I

1. Octaprenyl pyrophosphate synthase
   (2E,6E)-farnesyl diphosphate + 5 3-methylbut-3-en-1-yl diphosphate => all-trans-octaprenyl diphosphate + 5 diphosphate  (cytosol)
   Genes: bin_007_contig5_215750_216748_-
Subsystem: octaprenyl diphosphate biosynthesis

1. 3-Indoleacetonitrile aminohydrolase
   (indol-3-yl)acetonitrile + 2 H2O => (indol-3-yl)acetate + ammonium  (cytosol)
   Genes: (bin_007_contig27_259162_260022_-) or (bin_007_contig27_258987_259184_-)
Subsystem: indole-3-acetate biosynthesis V (bacteria and fungi)

1. ATP:D-ribose-5-phosphate pyrophosphotransferase
   D-ribose 5-phosphate + ATP => H+ + 5-phospho-α-D-ribose 1-diphosphate + AMP  (cytosol)
   Genes: bin_007_contig9_5890_6828_-
Subsystem: PRPP biosynthesis

1. IscS
   L-cysteine + an unsulfurated => L-alanine + a sulfurated  (cytosol)
   Genes: (bin_007_contig14_501155_501856_+) or (bin_007_contig14_500565_501158_+)
Subsystem: L-alanine biosynthesis III

1. L-Glutamate:L-cysteine gamma-ligase (ADP-forming)
   L-glutamate + L-cysteine + ATP => γ-L-glutamyl-L-cysteine + ADP + phosphate + H+  (cytosol)
   Genes: (bin_007_contig27_240489_241343_+) or (bin_007_contig27_241485_241772_+)
2. gamma-L-Glutamyl-L-cysteine:glycine ligase (ADP-forming)
   glycine + γ-L-glutamyl-L-cysteine + ATP => glutathione + ADP + phosphate + H+  (cytosol)
   Genes: bin_007_contig14_188643_189590_-
Subsystem: glutathione biosynthesis

1. L-Asparagine amidohydrolase
   L-asparagine + H2O => L-aspartate + ammonium  (cytosol)
   Genes: bin_007_contig27_217504_217989_+
Subsystem: L-asparagine degradation I

1. RXN-17899
   an L-leucyl-[tRNALeu] + an N-terminal L-aspartyl-[protein] => a [protein] N-terminal L-leucyl-L-aspartate + a tRNALeu + H+  (cytosol)
   Genes: bin_007_contig27_188414_189136_+
2. RXN-17898
   an L-leucyl-[tRNALeu] + an N-terminal L-glutamyl-[protein] => a [protein] N-terminal L-leucyl-L-glutamate + a tRNALeu + H+  (cytosol)
   Genes: bin_007_contig27_188414_189136_+
Subsystem: N-end rule pathway II (prokaryotic)

1. ATP:D-fructose-1-phosphate 6-phosphotransferase
   ATP + β-D-fructofuranose 1-phosphate => H+ + ADP + β-D-fructofuranose 1,6-bisphosphate  (cytosol)
   Genes: bin_007_contig5_180887_182065_-
Subsystem: fructose degradation

1. ATP:adenosine 5'-phosphotransferase
   adenosine + ATP => H+ + AMP + ADP  (cytosol)
   Genes: bin_007_contig9_38273_39313_+
Subsystem: adenine and adenosine salvage VI

1. Dimethylallyl-diphosphate:isopentenyl-diphosphate
   prenyl diphosphate + 3-methylbut-3-en-1-yl diphosphate => geranyl diphosphate + diphosphate  (cytosol)
   Genes: (bin_007_contig5_451751_452653_+) or (bin_007_contig27_291565_292308_+) or (bin_007_contig22_45215_46207_+)
2. Geranyl-diphosphate:isopentenyl-diphosphate geranyltrans-transferase
   geranyl diphosphate + 3-methylbut-3-en-1-yl diphosphate => (2E,6E)-farnesyl diphosphate + diphosphate  (cytosol)
   Genes: bin_007_contig5_451751_452653_+
Subsystem: trans, trans-farnesyl diphosphate biosynthesis

1. Dimethylallyl-diphosphate:isopentenyl-diphosphate
   prenyl diphosphate + 3-methylbut-3-en-1-yl diphosphate => geranyl diphosphate + diphosphate  (cytosol)
   Genes: (bin_007_contig5_451751_452653_+) or (bin_007_contig27_291565_292308_+) or (bin_007_contig22_45215_46207_+)
Subsystem: geranyl diphosphate biosynthesis

1. UTP:alpha-D-glucose-1-phosphate uridylyltransferase
   α-D-glucopyranose 1-phosphate + UTP + H+ <=> UDP-α-D-glucose + diphosphate  (cytosol)
   Genes: bin_007_contig14_490239_491114_+
2. alpha-D-Glucose 1-phosphate 1,6-phosphomutase
   α-D-glucopyranose 1-phosphate <=> D-glucopyranose 6-phosphate  (cytosol)
   Genes: bin_007_contig5_514952_516355_-
Subsystem: UDP-alpha-D-glucose biosynthesis I

1. L-Glutamine amidohydrolase
   L-glutamine + H2O => L-glutamate + ammonia + H+  (cytosol)
Subsystem: L-glutamine degradation I

1. L-Arginine carboxy-lyase
   L-arginine + H+ => agmatine + CO2  (cytosol)
   Genes: bin_007_contig5_486167_488287_+
Subsystem: arginine dependent acid resistance

1. thiosulfate:cyanide sulfurtranserase
   thiosulfate + hydrogen cyanide => 2 H+ + sulfite + thiocyanate  (cytosol)
   Genes: (bin_007_contig18_14276_15061_+) or (bin_007_contig31_59629_60510_+) or (bin_007_contig12_23854_24699_+)
Subsystem: thiosulfate disproportionation IV (rhodanese)

1. Palmitate:CoA ligase (AMP-forming)
   a long-chain fatty acid + CoA + ATP => a long-chain fatty acyl-CoA + diphosphate + AMP  (cytosol)
   Genes: bin_007_contig14_44576_46270_-
Subsystem: long-chain fatty acid activation

1. Taurine, 2-oxoglutarate:O2 oxidoreductase (sulfite-forming)
   taurine + 2-oxoglutarate + dioxygen => H+ + sulfite + 2-aminoacetaldehyde + succinate + CO2  (cytosol)
   Genes: bin_007_contig7_13541_14416_+
Subsystem: taurine degradation IV

1. alpha-D-Glucoside glucohydrolase
   melibiose + H2O => Galactose + D-glucopyranose  (cytosol)
   Genes: bin_007_contig28_316715_318049_-
Subsystem: melibiose degradation

1. ATP synthase (four protons for one ATP)
   ATP [cytosol] + H2O [cytosol] + 3 H+ [cytosol] <=> ADP [cytosol] + phosphate [cytosol] + 4 H+ [extracellular]
   Genes: (bin_007_contig6_334956_335207_-) or (bin_007_contig6_333782_334936_-) or (bin_007_contig14_437653_438948_-) or (bin_007_contig6_336243_337793_-)
Subsystem: ATP biosynthesis

1. ATP:D-Gluconate 6-phosphotransferase
   ATP + D-gluconate => H+ + D-gluconate 6-phosphate + ADP  (cytosol)
   Genes: bin_007_contig5_310299_310856_-
Subsystem: D-gluconate degradation

1. 1,2-dihydroxy-5-(methylthio)pent-1-en-3-one:oxygen oxidoreductase
   1,2-dihydroxy-5-(methylsulfanyl)pent-1-en-3-one + dioxygen => H+ + 3-(methylsulfanyl)propanoate + formate + carbon monoxide  (cytosol)
   Genes: bin_007_contig12_133540_134112_-
Subsystem: 3-methylthiopropanoate biosynthesis

1. D-arabinitol:NAD 4-oxidoreductase
   D-arabinitol + NAD+ => D-xylulose + NADH + H+  (cytosol)
2. ATP:D-xylulose 5-phosphotransferase
   D-xylulose + ATP => H+ + D-xylulose 5-phosphate + ADP  (cytosol)
   Genes: (bin_007_contig6_172999_174207_-) or (bin_007_contig5_576218_577795_-)
Subsystem: D-arabitol degradation

1. D-Xylose ketol-isomerase
   α-D-xylopyranose <=> α-D-xylulofuranose  (cytosol)
2. ATP:D-xylulose 5-phosphotransferase
   D-xylulose + ATP => H+ + D-xylulose 5-phosphate + ADP  (cytosol)
   Genes: (bin_007_contig6_172999_174207_-) or (bin_007_contig5_576218_577795_-)
Subsystem: D-xylose degradation I

1. 5,10-Methylenetetrahydrofolate:glycine hydroxymethyltransferase
   L-serine + a tetrahydrofolate <=> glycine + a 5,10-methylenetetrahydrofolate + H2O  (cytosol)
   Genes: bin_007_contig6_73612_74865_-
Subsystem: glycine biosynthesis I

1. UDPglucose:NAD+ oxidoreductase
   UDP-α-D-glucose + H2O + 2 NAD+ => UDP-α-D-glucuronate + 2 NADH + 3 H+  (cytosol)
   Genes: bin_007_contig26_87777_88676_+
Subsystem: UDP-alpha-D-glucuronate biosynthesis (from UDP-glucose)

1. D-ribose 5-phosphate,D-glyceraldehyde 3-phosphate pyridoxal 5'-phosphate-lyase
   aldehydo-D-ribose 5-phosphate + D-glyceraldehyde 3-phosphate + L-glutamine => pyridoxal 5'-phosphate + L-glutamate + phosphate + 3 H2O + H+  (cytosol)
   Genes: (bin_007_contig14_385911_386474_-) or (bin_007_contig14_386944_387402_-) or (bin_007_contig14_386471_386947_-)
Subsystem: pyridoxal 5'-phosphate biosynthesis II

1. L-Aspartate 1-carboxy-lyase
   H+ + L-aspartate => β-alanine + CO2  (cytosol)
   Genes: bin_007_contig26_58749_59135_+
Subsystem: beta-alanine biosynthesis III

1. L-Alanine racemase
   L-alanine <=> D-alanine  (cytosol)
   Genes: (bin_007_contig3_9668_10090_-) or (bin_007_contig5_379643_380710_-) or (bin_007_contig3_10102_10734_-)
Subsystem: PWY-8072